A KEGG organism pathway
Organism: Mannheimia varigena USDA-ARS-USMARC-1312 (Prokaryotes > Bacteria > other Gammaproteobacteria > Mannheimia)
The steps and any description are KEGG's general ones. This genome's genes are matched to them by orthology.

[Reaction sequence 1]
(1) Pyruvate => (S)-2-Acetolactate. (S)-2-Acetolactate + CO2 <=> 2 Pyruvate (R00226, EC 2.2.1.6). Catalysed by acetolactate synthase I/II/III large subunit: X874_4650, X874_9730; acetolactate synthase I/III small subunit: X874_9720; acetolactate synthase II small subunit: X874_4640.
(2) (S)-2-Acetolactate <=> 3-Hydroxy-3-methyl-2-oxobutanoic acid (R05071, EC 1.1.1.86). Catalysed by ketol-acid reductoisomerase: X874_2570.
(3) 3-Hydroxy-3-methyl-2-oxobutanoic acid => (R)-2,3-Dihydroxy-3-methylbutanoate. (R)-2,3-Dihydroxy-3-methylbutanoate + NADP+ <=> 3-Hydroxy-3-methyl-2-oxobutanoic acid + NADPH + H+ (R04440, EC 1.1.1.86). Catalysed by ketol-acid reductoisomerase: X874_2570.
  Alternative to steps 2-3: (S)-2-Acetolactate => (R)-2,3-Dihydroxy-3-methylbutanoate. (R)-2,3-Dihydroxy-3-methylbutanoate + NADP+ <=> (S)-2-Acetolactate + NADPH + H+ (R04439, EC 1.1.1.86). Catalysed by ketol-acid reductoisomerase: X874_2570.
(4) (R)-2,3-Dihydroxy-3-methylbutanoate => 3-Methyl-2-oxobutanoic acid. (R)-2,3-Dihydroxy-3-methylbutanoate <=> 3-Methyl-2-oxobutanoic acid + H2O (R04441, EC 4.2.1.9). Catalysed by dihydroxy-acid dehydratase: X874_7000.
(5) 3-Methyl-2-oxobutanoic acid <=> L-Valine. L-Valine + 2-Oxoglutarate <=> 3-Methyl-2-oxobutanoic acid + L-Glutamate (R01214, EC 2.6.1.42). Catalysed by branched-chain amino acid aminotransferase: X874_6080.
(6) New starting compound: 2-Oxobutanoate => (S)-2-Aceto-2-hydroxybutanoate. Pyruvate + 2-Oxobutanoate <=> (S)-2-Aceto-2-hydroxybutanoate + CO2 (R08648, EC 2.2.1.6). Catalysed by acetolactate synthase I/II/III large subunit: X874_4650, X874_9730; acetolactate synthase I/III small subunit: X874_9720; acetolactate synthase II small subunit: X874_4640.
(7) (S)-2-Aceto-2-hydroxybutanoate <=> (R)-3-Hydroxy-3-methyl-2-oxopentanoate (R05069, EC 1.1.1.86). Catalysed by ketol-acid reductoisomerase: X874_2570.
(8) (R)-3-Hydroxy-3-methyl-2-oxopentanoate => (R)-2,3-Dihydroxy-3-methylpentanoate. (R)-2,3-Dihydroxy-3-methylpentanoate + NADP+ <=> (R)-3-Hydroxy-3-methyl-2-oxopentanoate + NADPH + H+ (R05068, EC 1.1.1.86). Catalysed by ketol-acid reductoisomerase: X874_2570.
(9) (R)-2,3-Dihydroxy-3-methylpentanoate => (S)-3-Methyl-2-oxopentanoic acid. (R)-2,3-Dihydroxy-3-methylpentanoate <=> (S)-3-Methyl-2-oxopentanoic acid + H2O (R05070, EC 4.2.1.9). Catalysed by dihydroxy-acid dehydratase: X874_7000.
(10) (S)-3-Methyl-2-oxopentanoic acid <=> L-Isoleucine. L-Isoleucine + 2-Oxoglutarate <=> (S)-3-Methyl-2-oxopentanoic acid + L-Glutamate (R02199, EC 2.6.1.42). Catalysed by branched-chain amino acid aminotransferase: X874_6080.

[Reaction sequence 2]
(1) L-Aspartate => 4-Phospho-L-aspartate. ATP + L-Aspartate <=> ADP + 4-Phospho-L-aspartate (R00480, EC 2.7.2.4). Catalysed by aspartate kinase: X874_10610; bifunctional aspartokinase / homoserine dehydrogenase 1: X874_14700.
(2) 4-Phospho-L-aspartate => L-Aspartate 4-semialdehyde. L-Aspartate 4-semialdehyde + Orthophosphate + NADP+ <=> 4-Phospho-L-aspartate + NADPH + H+ (R02291, EC 1.2.1.11). Catalysed by aspartate-semialdehyde dehydrogenase: X874_12360.
(3) L-Aspartate 4-semialdehyde => (2S,4S)-4-Hydroxy-2,3,4,5-tetrahydrodipicolinate. L-Aspartate 4-semialdehyde + Pyruvate <=> (2S,4S)-4-Hydroxy-2,3,4,5-tetrahydrodipicolinate + H2O (R10147, EC 4.3.3.7). Catalysed by 4-hydroxy-tetrahydrodipicolinate synthase: X874_7490.
(4) (2S,4S)-4-Hydroxy-2,3,4,5-tetrahydrodipicolinate => 2,3,4,5-Tetrahydrodipicolinate. 2,3,4,5-Tetrahydrodipicolinate + NAD+ + H2O <=> (2S,4S)-4-Hydroxy-2,3,4,5-tetrahydrodipicolinate + NADH + H+ (R04198, EC 1.17.1.8). Catalysed by 4-hydroxy-tetrahydrodipicolinate reductase: X874_9800. Alternatively: 2,3,4,5-Tetrahydrodipicolinate + NADP+ + H2O <=> (2S,4S)-4-Hydroxy-2,3,4,5-tetrahydrodipicolinate + NADPH + H+ (R04199, EC 1.17.1.8). Catalysed by 4-hydroxy-tetrahydrodipicolinate reductase: X874_9800.
(5) 2,3,4,5-Tetrahydrodipicolinate => N-Succinyl-2-L-amino-6-oxoheptanedioate. Succinyl-CoA + 2,3,4,5-Tetrahydrodipicolinate + H2O <=> CoA + N-Succinyl-2-L-amino-6-oxoheptanedioate (R04365, EC 2.3.1.117). Catalysed by 2,3,4,5-tetrahydropyridine-2,6-dicarboxylate N-succinyltransferase: X874_1910.
(6) N-Succinyl-2-L-amino-6-oxoheptanedioate => N-Succinyl-LL-2,6-diaminoheptanedioate. N-Succinyl-LL-2,6-diaminoheptanedioate + 2-Oxoglutarate <=> N-Succinyl-2-L-amino-6-oxoheptanedioate + L-Glutamate (R04475, EC 2.6.1.17). Catalysed by acetylornithine/N-succinyldiaminopimelate aminotransferase: X874_14350.
(7) N-Succinyl-LL-2,6-diaminoheptanedioate => LL-2,6-Diaminoheptanedioate. N-Succinyl-LL-2,6-diaminoheptanedioate + H2O <=> Succinate + LL-2,6-Diaminoheptanedioate (R02734, EC 3.5.1.18). Catalysed by succinyl-diaminopimelate desuccinylase: X874_17600.
(8) LL-2,6-Diaminoheptanedioate <=> meso-2,6-Diaminoheptanedioate (R02735, EC 5.1.1.7). Catalysed by diaminopimelate epimerase: X874_1380.
(9) meso-2,6-Diaminoheptanedioate => L-Lysine. meso-2,6-Diaminoheptanedioate <=> L-Lysine + CO2 (R00451, EC 4.1.1.20). Catalysed by diaminopimelate decarboxylase: X874_19320.

[Reaction sequence 3 (genes listed for only part of it)]
(1) L-Aspartate => 4-Phospho-L-aspartate. Reaction R00480 (X874_10610, X874_14700), as in step 1 of reaction sequence 2.
(2) 4-Phospho-L-aspartate => L-Aspartate 4-semialdehyde. Reaction R02291 (X874_12360), as in step 2 of reaction sequence 2.
(3) L-Aspartate 4-semialdehyde => L-Homoserine. L-Homoserine + NAD+ <=> L-Aspartate 4-semialdehyde + NADH + H+ (R01773, EC 1.1.1.3). Catalysed by bifunctional aspartokinase / homoserine dehydrogenase 1: X874_14700. Alternatively: L-Homoserine + NADP+ <=> L-Aspartate 4-semialdehyde + NADPH + H+ (R01775, EC 1.1.1.3). Catalysed by bifunctional aspartokinase / homoserine dehydrogenase 1: X874_14700.
(4) L-Homoserine => O-Succinyl-L-homoserine. Succinyl-CoA + L-Homoserine <=> CoA + O-Succinyl-L-homoserine (R01777, EC 2.3.1.46). Catalysed by homoserine O-acetyltransferase/O-succinyltransferase: X874_11450.
(5) O-Succinyl-L-homoserine => L-Cystathionine. O-Succinyl-L-homoserine + L-Cysteine <=> L-Cystathionine + Succinate (R03260, EC 2.5.1.48). Catalysed by cystathionine gamma-synthase: X874_9790.
(6) From the product of step 3: L-Homoserine => O-Phospho-L-homoserine. ATP + L-Homoserine <=> ADP + O-Phospho-L-homoserine (R01771, EC 2.7.1.39). Catalysed by homoserine kinase: X874_14710.
(7) O-Phospho-L-homoserine => L-Cystathionine. Reaction R13363. No gene is listed for this step.
(8) L-Cystathionine => L-Homocysteine. L-Cystathionine + H2O <=> L-Homocysteine + Ammonia + Pyruvate (R01286, EC 4.4.1.13). Catalysed by cysteine-S-conjugate beta-lyase: X874_13230.
(9) L-Homocysteine => L-Methionine. 5-Methyltetrahydropteroyltri-L-glutamate + L-Homocysteine <=> Tetrahydropteroyltri-L-glutamate + L-Methionine (R04405, EC 2.1.1.14). Catalysed by 5-methyltetrahydropteroyltriglutamate--homocysteine methyltransferase: X874_5460.

[Reaction sequence 4]
(1) 5-Phospho-alpha-D-ribose 1-diphosphate => 1-(5-Phospho-D-ribosyl)-ATP. 1-(5-Phospho-D-ribosyl)-ATP + Diphosphate <=> ATP + 5-Phospho-alpha-D-ribose 1-diphosphate (R01071, EC 2.4.2.17). Catalysed by ATP phosphoribosyltransferase: X874_2600.
(2) 1-(5-Phospho-D-ribosyl)-ATP => Phosphoribosyl-AMP. 1-(5-Phospho-D-ribosyl)-ATP + H2O <=> Phosphoribosyl-AMP + Diphosphate (R04035, EC 3.6.1.31). Catalysed by phosphoribosyl-AMP cyclohydrolase / phosphoribosyl-ATP pyrophosphohydrolase: X874_2700.
(3) Phosphoribosyl-AMP => 5-(5-Phospho-D-ribosylaminoformimino)-1-(5-phosphoribosyl)-imidazole-4-carboxamide. Phosphoribosyl-AMP + H2O <=> 5-(5-Phospho-D-ribosylaminoformimino)-1-(5-phosphoribosyl)-imidazole-4-carboxamide (R04037, EC 3.5.4.19). Catalysed by phosphoribosyl-AMP cyclohydrolase / phosphoribosyl-ATP pyrophosphohydrolase: X874_2700.
(4) 5-(5-Phospho-D-ribosylaminoformimino)-1-(5-phosphoribosyl)-imidazole-4-carboxamide <=> N-(5'-Phospho-D-1'-ribulosylformimino)-5-amino-1-(5''-phospho-D-ribosyl)-4-imidazolecarboxamide (R04640, EC 5.3.1.16). Catalysed by phosphoribosylformimino-5-aminoimidazole carboxamide ribotide isomerase: X874_2670.
(5) N-(5'-Phospho-D-1'-ribulosylformimino)-5-amino-1-(5''-phospho-D-ribosyl)-4-imidazolecarboxamide => D-erythro-1-(Imidazol-4-yl)glycerol 3-phosphate. N-(5'-Phospho-D-1'-ribulosylformimino)-5-amino-1-(5''-phospho-D-ribosyl)-4-imidazolecarboxamide + L-Glutamine <=> D-erythro-1-(Imidazol-4-yl)glycerol 3-phosphate + 1-(5'-Phosphoribosyl)-5-amino-4-imidazolecarboxamide + L-Glutamate (R04558, EC 4.3.2.10). Catalysed by imidazole glycerol-phosphate synthase subunit HisF: X874_2680; imidazole glycerol-phosphate synthase subunit HisH: X874_2660.
(6) D-erythro-1-(Imidazol-4-yl)glycerol 3-phosphate => 3-(Imidazol-4-yl)-2-oxopropyl phosphate. D-erythro-1-(Imidazol-4-yl)glycerol 3-phosphate <=> 3-(Imidazol-4-yl)-2-oxopropyl phosphate + H2O (R03457, EC 4.2.1.19). Catalysed by imidazoleglycerol-phosphate dehydratase / histidinol-phosphatase: X874_2640.
(7) 3-(Imidazol-4-yl)-2-oxopropyl phosphate => L-Histidinol phosphate. L-Histidinol phosphate + 2-Oxoglutarate <=> 3-(Imidazol-4-yl)-2-oxopropyl phosphate + L-Glutamate (R03243, EC 2.6.1.9). Catalysed by histidinol-phosphate aminotransferase: X874_2620, X874_9070.
(8) L-Histidinol phosphate => L-Histidinol. L-Histidinol phosphate + H2O <=> L-Histidinol + Orthophosphate (R03013, EC 3.1.3.15). Catalysed by imidazoleglycerol-phosphate dehydratase / histidinol-phosphatase: X874_2640.
(9) L-Histidinol => L-Histidinal. L-Histidinol + NAD+ <=> L-Histidinal + NADH + H+ (R03012, EC 1.1.1.23). Catalysed by histidinol dehydrogenase: X874_2610.
(10) L-Histidinal => L-Histidine. L-Histidinal + H2O + NAD+ <=> L-Histidine + NADH + H+ (R01163, EC 1.1.1.23). Catalysed by histidinol dehydrogenase: X874_2610.

[Reaction sequence 5]
(1) Phosphoenolpyruvate + D-Erythrose 4-phosphate => 2-Dehydro-3-deoxy-D-arabino-heptonate 7-phosphate. Phosphoenolpyruvate + D-Erythrose 4-phosphate + H2O <=> 2-Dehydro-3-deoxy-D-arabino-heptonate 7-phosphate + Orthophosphate (R01826, EC 2.5.1.54). Catalysed by 3-deoxy-7-phosphoheptulonate synthase: X874_6020, X874_9620.
(2) 2-Dehydro-3-deoxy-D-arabino-heptonate 7-phosphate => 3-Dehydroquinate. 2-Dehydro-3-deoxy-D-arabino-heptonate 7-phosphate <=> 3-Dehydroquinate + Orthophosphate (R03083, EC 4.2.3.4). Catalysed by 3-dehydroquinate synthase: X874_6300.
(3) 3-Dehydroquinate => 3-Dehydroshikimate. 3-Dehydroquinate <=> 3-Dehydroshikimate + H2O (R03084, EC 4.2.1.10). Catalysed by 3-dehydroquinate dehydratase II: X874_1900.
(4) 3-Dehydroshikimate => Shikimate. Shikimate + NADP+ <=> 3-Dehydroshikimate + NADPH + H+ (R02413, EC 1.1.1.25). Catalysed by shikimate dehydrogenase: X874_15480.
(5) Shikimate => Shikimate 3-phosphate. ATP + Shikimate <=> ADP + Shikimate 3-phosphate (R02412, EC 2.7.1.71). Catalysed by shikimate kinase: X874_6290.
(6) Shikimate 3-phosphate => 5-O-(1-Carboxyvinyl)-3-phosphoshikimate. Phosphoenolpyruvate + Shikimate 3-phosphate <=> Orthophosphate + 5-O-(1-Carboxyvinyl)-3-phosphoshikimate (R03460, EC 2.5.1.19). Catalysed by 3-phosphoshikimate 1-carboxyvinyltransferase: X874_9080.
(7) 5-O-(1-Carboxyvinyl)-3-phosphoshikimate => Chorismate. 5-O-(1-Carboxyvinyl)-3-phosphoshikimate <=> Chorismate + Orthophosphate (R01714, EC 4.2.3.5). Catalysed by chorismate synthase: X874_10830.

[Reaction sequence 6]
(1) Chorismate => Anthranilate. Chorismate + Ammonia <=> Anthranilate + Pyruvate + H2O (R00985, EC 4.1.3.27). Catalysed by anthranilate synthase component I: X874_5200; anthranilate synthase component II: X874_5190. Alternatively: Chorismate + L-Glutamine <=> Anthranilate + Pyruvate + L-Glutamate (R00986, EC 4.1.3.27). Catalysed by anthranilate synthase component I: X874_5200; anthranilate synthase component II: X874_5190.
(2) Anthranilate => N-(5-Phospho-D-ribosyl)anthranilate. N-(5-Phospho-D-ribosyl)anthranilate + Diphosphate <=> Anthranilate + 5-Phospho-alpha-D-ribose 1-diphosphate (R01073, EC 2.4.2.18). Catalysed by anthranilate phosphoribosyltransferase: X874_5170.
(3) N-(5-Phospho-D-ribosyl)anthranilate <=> 1-(2-Carboxyphenylamino)-1-deoxy-D-ribulose 5-phosphate (R03509, EC 5.3.1.24). Catalysed by indole-3-glycerol phosphate synthase / phosphoribosylanthranilate isomerase: X874_8310.
(4) 1-(2-Carboxyphenylamino)-1-deoxy-D-ribulose 5-phosphate => Indoleglycerol phosphate. 1-(2-Carboxyphenylamino)-1-deoxy-D-ribulose 5-phosphate <=> Indoleglycerol phosphate + CO2 + H2O (R03508, EC 4.1.1.48). Catalysed by indole-3-glycerol phosphate synthase / phosphoribosylanthranilate isomerase: X874_8310.
(5) Indoleglycerol phosphate => L-Tryptophan. L-Serine + Indoleglycerol phosphate <=> L-Tryptophan + D-Glyceraldehyde 3-phosphate + H2O (R02722, EC 4.2.1.20). Catalysed by tryptophan synthase alpha chain: X874_11380; tryptophan synthase beta chain: X874_11390.

[Reaction sequence 7]
(1) Glycerone phosphate <=> D-Glyceraldehyde 3-phosphate. D-Glyceraldehyde 3-phosphate <=> Glycerone phosphate (R01015, EC 5.3.1.1). Catalysed by triosephosphate isomerase (TIM): X874_17080.
(2) D-Glyceraldehyde 3-phosphate <=> 3-Phospho-D-glyceroyl phosphate. D-Glyceraldehyde 3-phosphate + Orthophosphate + NAD+ <=> 3-Phospho-D-glyceroyl phosphate + NADH + H+ (R01061, EC 1.2.1.12). Catalysed by glyceraldehyde 3-phosphate dehydrogenase (phosphorylating): X874_10880.
(3) 3-Phospho-D-glyceroyl phosphate <=> 3-Phospho-D-glycerate. ATP + 3-Phospho-D-glycerate <=> ADP + 3-Phospho-D-glyceroyl phosphate (R01512, EC 2.7.2.3). Catalysed by phosphoglycerate kinase: X874_6340.
(4) 3-Phospho-D-glycerate <=> 2-Phospho-D-glycerate. 2-Phospho-D-glycerate <=> 3-Phospho-D-glycerate (R01518, EC 5.4.2.11). Catalysed by 2,3-bisphosphoglycerate-dependent phosphoglycerate mutase: X874_11590.
(5) 2-Phospho-D-glycerate <=> Phosphoenolpyruvate. 2-Phospho-D-glycerate <=> Phosphoenolpyruvate + H2O (R00658, EC 4.2.1.11). Catalysed by enolase 1/2/3: X874_6820.
(6) Phosphoenolpyruvate => Pyruvate. ATP + Pyruvate <=> ADP + Phosphoenolpyruvate (R00200, EC 2.7.1.40). Catalysed by pyruvate kinase: X874_6000.

[Reaction sequence 8]
(1) L-Glutamate => N-Acetyl-L-glutamate. Acetyl-CoA + L-Glutamate <=> CoA + N-Acetyl-L-glutamate (R00259, EC 2.3.1.1). Catalysed by amino-acid N-acetyltransferase: X874_9710.
(2) N-Acetyl-L-glutamate => N-Acetyl-L-glutamate 5-phosphate. ATP + N-Acetyl-L-glutamate <=> ADP + N-Acetyl-L-glutamate 5-phosphate (R02649, EC 2.7.2.8). Catalysed by acetylglutamate kinase: X874_14360.
(3) N-Acetyl-L-glutamate 5-phosphate => N-Acetyl-L-glutamate 5-semialdehyde. N-Acetyl-L-glutamate 5-semialdehyde + Orthophosphate + NADP+ <=> N-Acetyl-L-glutamate 5-phosphate + NADPH + H+ (R03443, EC 1.2.1.38). Catalysed by N-acetyl-gamma-glutamyl-phosphate reductase: X874_14380.
(4) N-Acetyl-L-glutamate 5-semialdehyde => N-Acetylornithine. N-Acetylornithine + 2-Oxoglutarate <=> N-Acetyl-L-glutamate 5-semialdehyde + L-Glutamate (R02283, EC 2.6.1.11). Catalysed by acetylornithine/N-succinyldiaminopimelate aminotransferase: X874_14350.
(5) N-Acetylornithine => L-Ornithine. N-Acetylornithine + H2O <=> Acetate + L-Ornithine (R00669, EC 3.5.1.16). Catalysed by acetylornithine deacetylase: X874_16090.

[Reaction sequence 9]
(1) D-Fructose 6-phosphate + D-Glyceraldehyde 3-phosphate <=> D-Erythrose 4-phosphate + D-Xylulose 5-phosphate (R01067, EC 2.2.1.1). Catalysed by transketolase: X874_13180.
(2) D-Erythrose 4-phosphate + D-Fructose 6-phosphate <=> Sedoheptulose 7-phosphate + D-Glyceraldehyde 3-phosphate. Sedoheptulose 7-phosphate + D-Glyceraldehyde 3-phosphate <=> D-Erythrose 4-phosphate + D-Fructose 6-phosphate (R08575, EC 2.2.1.2). Catalysed by transaldolase: X874_4070.
(3) Sedoheptulose 7-phosphate + D-Glyceraldehyde 3-phosphate <=> D-Ribose 5-phosphate + D-Xylulose 5-phosphate (R01641, EC 2.2.1.1). Catalysed by transketolase: X874_13180.
(4) D-Xylulose 5-phosphate <=> D-Ribulose 5-phosphate. D-Ribulose 5-phosphate <=> D-Xylulose 5-phosphate (R01529, EC 5.1.3.1). Catalysed by ribulose-phosphate 3-epimerase: X874_17170.
(5) D-Ribulose 5-phosphate <=> D-Ribose 5-phosphate. D-Ribose 5-phosphate <=> D-Ribulose 5-phosphate (R01056, EC 5.3.1.6). Catalysed by ribose 5-phosphate isomerase A: X874_3300.

[Reaction sequence 10]
(1) 3-Phospho-D-glycerate <=> 3-Phosphonooxypyruvate. 3-Phospho-D-glycerate + NAD+ <=> 3-Phosphonooxypyruvate + NADH + H+ (R01513, EC 1.1.1.95). Catalysed by D-3-phosphoglycerate dehydrogenase / 2-oxoglutarate reductase: X874_3310.
(2) 3-Phosphonooxypyruvate <=> O-Phospho-L-serine. O-Phospho-L-serine + 2-Oxoglutarate <=> 3-Phosphonooxypyruvate + L-Glutamate (R04173, EC 2.6.1.52). Catalysed by phosphoserine aminotransferase: X874_9120.
(3) O-Phospho-L-serine => L-Serine. O-Phospho-L-serine + H2O <=> L-Serine + Orthophosphate (R00582, EC 3.1.3.3). Catalysed by phosphoserine phosphatase: X874_15560.

[Reaction sequence 11]
(1) Oxaloacetate + Acetyl-CoA => Citrate. Citrate + CoA <=> Acetyl-CoA + H2O + Oxaloacetate (R00351, EC 2.3.3.1). Catalysed by citrate synthase: X874_9880.
(2) Citrate => Isocitrate. Citrate <=> cis-Aconitate + H2O (R01325, EC 4.2.1.3). Catalysed by aconitate hydratase 2 / 2-methylisocitrate dehydratase: X874_9860. Then: Isocitrate <=> cis-Aconitate + H2O (R01900, EC 4.2.1.3). Catalysed by aconitate hydratase 2 / 2-methylisocitrate dehydratase: X874_9860. Alternatively: Citrate <=> Isocitrate (R01324, EC 4.2.1.3). Catalysed by aconitate hydratase 2 / 2-methylisocitrate dehydratase: X874_9860.
(3) Isocitrate => 2-Oxoglutarate. Isocitrate + NADP+ <=> Oxalosuccinate + NADPH + H+ (R01899, EC 1.1.1.42). Catalysed by isocitrate dehydrogenase: X874_9870. Then: Oxalosuccinate <=> 2-Oxoglutarate + CO2 (R00268, EC 1.1.1.42). Catalysed by isocitrate dehydrogenase: X874_9870. Alternatively: Isocitrate + NADP+ <=> 2-Oxoglutarate + CO2 + NADPH + H+ (R00267, EC 1.1.1.42). Catalysed by isocitrate dehydrogenase: X874_9870.

[Reaction sequence 12]
(1) L-Glutamate => L-Glutamyl 5-phosphate. ATP + L-Glutamate <=> ADP + L-Glutamyl 5-phosphate (R00239, EC 2.7.2.11). Catalysed by glutamate 5-kinase: X874_8060.
(2) L-Glutamyl 5-phosphate => L-Glutamate 5-semialdehyde. L-Glutamate 5-semialdehyde + Orthophosphate + NADP+ <=> L-Glutamyl 5-phosphate + NADPH + H+ (R03313, EC 1.2.1.41). Catalysed by glutamate-5-semialdehyde dehydrogenase: X874_17850.
(3) L-Glutamate 5-semialdehyde => (S)-1-Pyrroline-5-carboxylate. L-Glutamate 5-semialdehyde <=> (S)-1-Pyrroline-5-carboxylate + H2O (R03314). Non-enzymatic.
(4) (S)-1-Pyrroline-5-carboxylate => L-Proline. L-Proline + NADP+ <=> (S)-1-Pyrroline-5-carboxylate + NADPH + H+ (R01251, EC 1.5.1.2). Catalysed by pyrroline-5-carboxylate reductase: X874_16050.

[Reaction sequence 13]
(1) Carbamoyl phosphate + L-Ornithine => L-Citrulline. Carbamoyl phosphate + L-Ornithine <=> Orthophosphate + L-Citrulline (R01398, EC 2.1.3.3). Catalysed by ornithine carbamoyltransferase: X874_17340.
(2) L-Citrulline + L-Aspartate => N-(L-Arginino)succinate. ATP + L-Citrulline + L-Aspartate <=> AMP + Diphosphate + N-(L-Arginino)succinate (R01954, EC 6.3.4.5). Catalysed by argininosuccinate synthase: X874_12140.
(3) N-(L-Arginino)succinate => L-Arginine + Fumarate. N-(L-Arginino)succinate <=> Fumarate + L-Arginine (R01086, EC 4.3.2.1). Catalysed by argininosuccinate lyase: X874_15760.

[Reaction sequence 14]
(1) L-Serine => O-Acetyl-L-serine. L-Serine + Acetyl-CoA <=> O-Acetyl-L-serine + CoA (R00586, EC 2.3.1.30). Catalysed by serine O-acetyltransferase: X874_16860.
(2) O-Acetyl-L-serine + Hydrogen sulfide => L-Cysteine. O-Acetyl-L-serine + Hydrogen sulfide <=> L-Cysteine + Acetate (R00897, EC 2.5.1.47). Catalysed by cysteine synthase: X874_14230.

[Reaction sequence 15]
(1) Chorismate <=> Prephenate (R01715, EC 5.4.99.5). Catalysed by chorismate mutase / prephenate dehydratase: X874_5040; chorismate mutase / prephenate dehydrogenase: X874_6030.
(2) Prephenate => Phenylpyruvate. Prephenate <=> Phenylpyruvate + H2O + CO2 (R01373, EC 4.2.1.51). Catalysed by chorismate mutase / prephenate dehydratase: X874_5040.
(3) Phenylpyruvate => L-Phenylalanine. L-Phenylalanine + 2-Oxoglutarate <=> Phenylpyruvate + L-Glutamate (R00694, EC 2.6.1.1, 2.6.1.9). Catalysed by aspartate aminotransferase: X874_10030; histidinol-phosphate aminotransferase: X874_2620, X874_9070.

[Reaction sequence 16]
(1) Chorismate => Prephenate. Reaction R01715 (X874_5040, X874_6030), as in step 1 of reaction sequence 15.
(2) Prephenate => 3-(4-Hydroxyphenyl)pyruvate. Prephenate + NAD+ <=> 3-(4-Hydroxyphenyl)pyruvate + CO2 + NADH + H+ (R01728, EC 1.3.1.12). Catalysed by chorismate mutase / prephenate dehydrogenase: X874_6030.
(3) 3-(4-Hydroxyphenyl)pyruvate => L-Tyrosine. L-Tyrosine + 2-Oxoglutarate <=> 3-(4-Hydroxyphenyl)pyruvate + L-Glutamate (R00734, EC 2.6.1.1, 2.6.1.9). Catalysed by aspartate aminotransferase: X874_10030; histidinol-phosphate aminotransferase: X874_2620, X874_9070.

[Reaction sequence 17 (genes listed for only part of it)]
(1) Pyruvate => (R)-2-Methylmalate. Reaction R07399. No gene is listed for this step.
(2) (R)-2-Methylmalate => 2-Methylmaleate. (R)-2-Methylmalate <=> 2-Methylmaleate + H2O (R03896, EC 4.2.1.35). Catalysed by 3-isopropylmalate/(R)-2-methylmalate dehydratase large subunit: X874_4280; 3-isopropylmalate/(R)-2-methylmalate dehydratase small subunit: X874_4270.
(3) 2-Methylmaleate => D-erythro-3-Methylmalate. 2-Methylmaleate + H2O <=> D-erythro-3-Methylmalate (R03898, EC 4.2.1.35). Catalysed by 3-isopropylmalate/(R)-2-methylmalate dehydratase large subunit: X874_4280; 3-isopropylmalate/(R)-2-methylmalate dehydratase small subunit: X874_4270.
(4) D-erythro-3-Methylmalate => 2-Oxobutanoate. 2-Oxobutanoate + CO2 + NADH + H+ <=> D-erythro-3-Methylmalate + NAD+ (R00994, EC 1.1.1.85). Catalysed by 3-isopropylmalate dehydrogenase: X874_10920.

[Reaction sequence 18 (genes listed for only part of it)]
(1) L-Methionine => S-Adenosyl-L-methionine. Orthophosphate + Diphosphate + S-Adenosyl-L-methionine <=> ATP + L-Methionine + H2O (R00177, EC 2.5.1.6). Catalysed by S-adenosylmethionine synthetase: X874_6550.
(2) S-Adenosyl-L-methionine => S-Adenosyl-L-homocysteine. Reaction R10404. No gene is listed for this step.
(3) S-Adenosyl-L-homocysteine => S-Ribosyl-L-homocysteine. S-Adenosyl-L-homocysteine + H2O <=> S-Ribosyl-L-homocysteine + Adenine (R00194, EC 3.2.2.9). Catalysed by adenosylhomocysteine nucleosidase: X874_18340.
(4) S-Ribosyl-L-homocysteine => L-Homocysteine. S-Ribosyl-L-homocysteine <=> (S)-4,5-Dihydroxypentane-2,3-dione + L-Homocysteine (R01291, EC 4.4.1.21). Catalysed by S-ribosylhomocysteine lyase: X874_15670.
(5) L-Homocysteine => L-Cystathionine. Reaction R10305. No gene is listed for this step.
(6) L-Cystathionine => L-Cysteine. Reaction R01001. No gene is listed for this step.

[Reaction sequence 19 (genes listed for only part of it)]
(1) D-Ribulose 5-phosphate + Formaldehyde <=> D-arabino-Hex-3-ulose 6-phosphate. Reaction R05338. No gene is listed for this step.
(2) D-arabino-Hex-3-ulose 6-phosphate <=> D-Fructose 6-phosphate. Reaction R05339. No gene is listed for this step.
(3) D-Fructose 6-phosphate <=> D-Fructose 1,6-bisphosphate. ATP + D-Fructose 6-phosphate <=> ADP + D-Fructose 1,6-bisphosphate (R00756, EC 2.7.1.11). Catalysed by 6-phosphofructokinase 1: X874_7150.
(4) D-Fructose 1,6-bisphosphate <=> D-Glyceraldehyde 3-phosphate. D-Fructose 1,6-bisphosphate <=> Glycerone phosphate + D-Glyceraldehyde 3-phosphate (R01068, EC 4.1.2.13). Catalysed by fructose-bisphosphate aldolase, class II: X874_6350.

[Further reactions]
  N-Acetyl-L-citrulline => L-Citrulline. N-Acetyl-L-citrulline + H2O <=> Acetate + L-Citrulline (R09107, EC 3.5.1.16). Catalysed by acetylornithine deacetylase: X874_16090.
  L-Threonine => 2-Oxobutanoate. L-Threonine <=> 2-Oxobutanoate + Ammonia (R00996, EC 4.3.1.19). Catalysed by threonine dehydratase: X874_3280.
  O-Phospho-L-homoserine => L-Threonine. O-Phospho-L-homoserine + H2O <=> L-Threonine + Orthophosphate (R01466, EC 4.2.3.1). Catalysed by threonine synthase: X874_2530.
  L-Arogenate => L-Phenylalanine. L-Arogenate <=> L-Phenylalanine + H2O + CO2 (R00691, EC 4.2.1.51). Catalysed by chorismate mutase / prephenate dehydratase: X874_5040.
  D-Ribose 5-phosphate => 5-Phospho-alpha-D-ribose 1-diphosphate. ATP + D-Ribose 5-phosphate <=> AMP + 5-Phospho-alpha-D-ribose 1-diphosphate (R01049, EC 2.7.6.1). Catalysed by ribose-phosphate pyrophosphokinase: X874_8670.
  L-Aspartate 4-semialdehyde => L-2,4-Diaminobutanoate. L-Glutamate + L-Aspartate 4-semialdehyde <=> 2-Oxoglutarate + L-2,4-Diaminobutanoate (R06977, EC 2.6.1.76). Catalysed by diaminobutyrate-2-oxoglutarate transaminase: X874_2290.
  3-Methyl-2-oxobutanoic acid => alpha-Isopropylmalate. alpha-Isopropylmalate + CoA <=> Acetyl-CoA + 3-Methyl-2-oxobutanoic acid + H2O (R01213, EC 2.3.3.13). Catalysed by 2-isopropylmalate synthase: X874_12850.
  alpha-Isopropylmalate => (2R,3S)-3-Isopropylmalate. (2R,3S)-3-Isopropylmalate <=> alpha-Isopropylmalate (R10170, EC 4.2.1.33). Catalysed by 3-isopropylmalate/(R)-2-methylmalate dehydratase large subunit: X874_4280; 3-isopropylmalate/(R)-2-methylmalate dehydratase small subunit: X874_4270.
  (2R,3S)-3-Isopropylmalate => 4-Methyl-2-oxopentanoate. (2R,3S)-3-Isopropylmalate + NAD+ <=> 4-Methyl-2-oxopentanoate + CO2 + NADH + H+ (R10052, EC 1.1.1.85). Catalysed by 3-isopropylmalate dehydrogenase: X874_10920.
  L-Aspartate <=> Oxaloacetate. L-Aspartate + 2-Oxoglutarate <=> Oxaloacetate + L-Glutamate (R00355, EC 2.6.1.1). Catalysed by aspartate aminotransferase: X874_10030.
  L-Aspartate => L-Asparagine. ATP + L-Aspartate + Ammonia <=> AMP + Diphosphate + L-Asparagine (R00483, EC 6.3.1.1). Catalysed by aspartate--ammonia ligase: X874_120.
  L-Glutamate => L-Glutamine. ATP + L-Glutamate + Ammonia <=> ADP + Orthophosphate + L-Glutamine (R00253, EC 6.3.1.2). Catalysed by glutamine synthetase: X874_18170.
  Glycine <=> L-Serine. 5,10-Methylenetetrahydrofolate + Glycine + H2O <=> Tetrahydrofolate + L-Serine (R00945, EC 2.1.2.1). Catalysed by glycine hydroxymethyltransferase: X874_5470.
  L-Serine => Pyruvate. L-Serine <=> Pyruvate + Ammonia (R00220, EC 4.3.1.17, 4.3.1.19). Catalysed by L-serine dehydratase: X874_7510; threonine dehydratase: X874_3280.
  2-Oxoglutarate <=> L-Glutamate. L-Alanine + 2-Oxoglutarate <=> Pyruvate + L-Glutamate (R00258, EC 2.6.1.2). Catalysed by alanine-synthesizing transaminase: X874_14570.
  (S)-1-Pyrroline-5-carboxylate => L-Proline. L-Proline + NAD+ <=> (S)-1-Pyrroline-5-carboxylate + NADH + H+ (R01248, EC 1.5.1.2). Catalysed by pyrroline-5-carboxylate reductase: X874_16050.
  O-Phospho-L-serine => L-Cysteine. O-Phospho-L-serine + Hydrogen sulfide <=> L-Cysteine + Orthophosphate (R07274, EC 2.5.1.47). Catalysed by cysteine synthase: X874_14230.
  L-Histidinol => L-Histidine. L-Histidinol + 2 NAD+ + H2O <=> L-Histidine + 2 NADH + 2 H+ (R01158, EC 1.1.1.23). Catalysed by histidinol dehydrogenase: X874_2610.
  L-Leucine <=> 4-Methyl-2-oxopentanoate. L-Leucine + 2-Oxoglutarate <=> 4-Methyl-2-oxopentanoate + L-Glutamate (R01090, EC 2.6.1.42). Catalysed by branched-chain amino acid aminotransferase: X874_6080.

This pathway is Biosynthesis of amino acids - Mannheimia varigena USDA-ARS-USMARC-1312.
KEGG pathway mvg01230
Class: Pathway map

[Modules complete in this genome]
  Valine/isoleucine biosynthesis, pyruvate => valine / 2-oxobutanoate => isoleucine (M00019)
  Serine biosynthesis, glycerate-3P => serine (M00020)
  Cysteine biosynthesis, serine => cysteine (M00021)
  Shikimate pathway, phosphoenolpyruvate + erythrose-4P => chorismate (M00022)
  Tryptophan biosynthesis, chorismate => tryptophan (M00023)
  Histidine biosynthesis, PRPP => histidine (M00026)
  Ornithine biosynthesis, glutamate => ornithine (M00028)
  Citrate cycle, first carbon oxidation, oxaloacetate => 2-oxoglutarate (M00010)
  Glycolysis, core module involving three-carbon compounds (M00002)
  PRPP biosynthesis, ribose-5P => PRPP (M00005)
  Pentose phosphate pathway, non-oxidative phase, fructose-6P => ribose-5P (M00007)
  Proline biosynthesis, glutamate => proline (M00015)
  Lysine biosynthesis, succinyl-DAP pathway, aspartate => lysine (M00016)
  Methionine biosynthesis, aspartate => homoserine => methionine (M00017)
  Threonine biosynthesis, aspartate => homoserine => threonine (M00018)
  Isoleucine biosynthesis, threonine => 2-oxobutanoate => isoleucine (M00570)
  Leucine biosynthesis, 2-oxoisovalerate => 2-oxoisocaproate (M00432)
  Arginine biosynthesis, ornithine => arginine (M00844)
